Cardiolipin Biosynthesis CL(8:0/11:0/18:2(9Z,11Z)/25:0) (SMP0667733)

Organism: Rattus norvegicus
Category: Metabolite Pathway / Metabolic
Propagated by homology from SMP0226815

Description:
Cardiolipin (CL) is an important component of the inner mitochondrial membrane where it constitutes about 20% of the total lipid composition. It is essential for the optimal function of numerous enzymes that are involved in mitochondrial energy metabolism (Wikipedia). Cardiolipin biosynthesis occurs mainly in the mitochondria, but there also exists an alternative synthesis route for CDP-diacylglycerol that takes place in the endoplasmic reticulum. This second route may supplement this pathway. All membrane-localized enzymes are coloured dark green in the image. First, dihydroxyacetone phosphate (or glycerone phosphate) from glycolysis is used by the cytosolic enzyme glycerol-3-phosphate dehydrogenase [NAD(+)] to synthesize sn-glycerol 3-phosphate. Second, the mitochondrial outer membrane enzyme glycerol-3-phosphate acyltransferase esterifies an acyl-group to the sn-1 position of sn-glycerol 3-phosphate to form 1-acyl-sn-glycerol 3-phosphate (lysophosphatidic acid or LPA). Third, the enzyme 1-acyl-sn-glycerol-3-phosphate acyltransferase converts LPA into phosphatidic acid (PA or 1,2-diacyl-sn-glycerol 3-phosphate) by esterifying an acyl-group to the sn-2 position of the glycerol backbone. PA is then transferred to the inner mitochondrial membrane to continue cardiolipin synthesis. Fourth, magnesium-dependent phosphatidate cytidylyltransferase catalyzes the conversion of PA into CDP-diacylglycerol. Fifth, CDP-diacylglycerol--glycerol-3-phosphate 3-phosphatidyltransferase synthesizes phosphatidylglycerophosphate (PGP). Sixth, phosphatidylglycerophosphatase and protein-tyrosine phosphatase dephosphorylates PGP to form phosphatidylglycerol (PG). Last, cardiolipin synthase catalyzes the synthesis of cardiolipin by transferring a phosphatidyl group from a second CDP-diacylglycerol to PG. It requires a divalent metal cation cofactor.

References:
PMID 15057822, PMID 22673903, PMID 15489334, PMID 15632090